Transport, extracellular in Bacillus cereus MSX D12 (part 2 of 2)
Subsystem of AGORA2 Bacillus cereus MSX D12, a genome-scale metabolic model of Bacillus cereus MSX D12, version 2.01. It holds 203 reactions and 244 genes.

- ATP [cytosol] + Glycyl-L-glutamine [extracellular space] + Water [cytosol] → ADP [cytosol] + Glycyl-L-glutamine [cytosol] + proton [cytosol] + hydrogenphosphate [cytosol]. Glycyl-L-glutamine transport via ABC system, encoded by (II9_RS22740 or II9_RS26655 or II9_RS26460 or II9_RS05480 or II9_RS21440) or (II9_RS15990 or II9_RS05495 or II9_RS23295 or II9_RS22750 or II9_RS21450 or II9_RS26665 or II9_RS16565) or (II9_RS05485 or II9_RS24135 or II9_RS21445 or II9_RS26660 or II9_RS26465 or II9_RS22745) or (II9_RS17530 or II9_RS26625 or II9_RS28800 or II9_RS22760 or II9_RS10540 or II9_RS13985 or II9_RS23060 or II9_RS26620 or II9_RS10535 or II9_RS10530 or II9_RS26650 or II9_RS21430 or II9_RS18455 or II9_RS24155 or II9_RS22090 or II9_RS18295 or II9_RS05500 or II9_RS21460 or II9_RS13790).
- ATP [cytosol] + Glycyl-L-glutamate [extracellular space] + Water [cytosol] → ADP [cytosol] + Glycyl-L-glutamate [cytosol] + proton [cytosol] + hydrogenphosphate [cytosol]. Glycyl-L-glutamate transport via ABC system, encoded by (II9_RS26655 or II9_RS22740 or II9_RS26460 or II9_RS21440 or II9_RS05480) or (II9_RS05495 or II9_RS23295 or II9_RS15990 or II9_RS21450 or II9_RS26665 or II9_RS16565 or II9_RS22750) or (II9_RS21445 or II9_RS26465 or II9_RS26660 or II9_RS22745 or II9_RS05485 or II9_RS24135) or (II9_RS28800 or II9_RS22760 or II9_RS10540 or II9_RS13985 or II9_RS17530 or II9_RS26625 or II9_RS23060 or II9_RS26620 or II9_RS10535 or II9_RS21430 or II9_RS26650 or II9_RS10530 or II9_RS18455 or II9_RS24155 or II9_RS05500 or II9_RS13790 or II9_RS21460 or II9_RS22090 or II9_RS18295).
- Glycylleucine [extracellular space] + proton [extracellular space] → Glycylleucine [cytosol] + proton [cytosol]. Transport of Glycylleucine by the Apical Pept1 Amino Acid Transporters, encoded by (II9_RS26460 or II9_RS22740 or II9_RS26655 or II9_RS05480 or II9_RS21440) or (II9_RS21450 or II9_RS26665 or II9_RS16565 or II9_RS22750 or II9_RS05495 or II9_RS23295 or II9_RS15990) or (II9_RS21445 or II9_RS26465 or II9_RS26660 or II9_RS22745 or II9_RS05485 or II9_RS24135) or (II9_RS26620 or II9_RS23060 or II9_RS26625 or II9_RS17530 or II9_RS13985 or II9_RS10540 or II9_RS22760 or II9_RS28800 or II9_RS18295 or II9_RS22090 or II9_RS21460 or II9_RS13790 or II9_RS05500 or II9_RS24155 or II9_RS26650 or II9_RS18455 or II9_RS10530 or II9_RS21430 or II9_RS10535).
- ATP [cytosol] + Glycyl-L-methionine [extracellular space] + Water [cytosol] → ADP [cytosol] + Glycyl-L-methionine [cytosol] + proton [cytosol] + hydrogenphosphate [cytosol]. Glycyl-L-methionine transport via ABC system, encoded by (II9_RS21440 or II9_RS05480 or II9_RS26460 or II9_RS22740 or II9_RS26655) or (II9_RS05495 or II9_RS23295 or II9_RS15990 or II9_RS26665 or II9_RS21450 or II9_RS16565 or II9_RS22750) or (II9_RS05485 or II9_RS24135 or II9_RS21445 or II9_RS26660 or II9_RS22745 or II9_RS26465) or (II9_RS23060 or II9_RS26620 or II9_RS28800 or II9_RS22760 or II9_RS10540 or II9_RS13985 or II9_RS17530 or II9_RS26625 or II9_RS05500 or II9_RS21460 or II9_RS13790 or II9_RS22090 or II9_RS18295 or II9_RS10535 or II9_RS26650 or II9_RS21430 or II9_RS18455 or II9_RS10530 or II9_RS24155).
- ATP [cytosol] + Glycylphenylalanine [extracellular space] + Water [cytosol] → ADP [cytosol] + Glycylphenylalanine [cytosol] + proton [cytosol] + hydrogenphosphate [cytosol]. Glycyl-L-phenylalanine transport via ABC system, encoded by (II9_RS26460 or II9_RS26655 or II9_RS22740 or II9_RS05480 or II9_RS21440) or (II9_RS15990 or II9_RS05495 or II9_RS23295 or II9_RS22750 or II9_RS21450 or II9_RS26665 or II9_RS16565) or (II9_RS05485 or II9_RS24135 or II9_RS22745 or II9_RS26660 or II9_RS26465 or II9_RS21445) or (II9_RS05500 or II9_RS13790 or II9_RS21460 or II9_RS18295 or II9_RS22090 or II9_RS10535 or II9_RS24155 or II9_RS10530 or II9_RS26650 or II9_RS18455 or II9_RS21430 or II9_RS26620 or II9_RS23060 or II9_RS10540 or II9_RS28800 or II9_RS22760 or II9_RS13985 or II9_RS17530 or II9_RS26625).
- ATP [cytosol] + Glycylproline [extracellular space] + Water [cytosol] → ADP [cytosol] + Glycylproline [cytosol] + proton [cytosol] + hydrogenphosphate [cytosol]. Glycyl-L-proline transport via ABC system, encoded by (II9_RS26460 or II9_RS26655 or II9_RS22740 or II9_RS21440 or II9_RS05480) or (II9_RS05495 or II9_RS23295 or II9_RS15990 or II9_RS21450 or II9_RS26665 or II9_RS16565 or II9_RS22750) or (II9_RS26660 or II9_RS26465 or II9_RS22745 or II9_RS21445 or II9_RS24135 or II9_RS05485) or (II9_RS10540 or II9_RS28800 or II9_RS22760 or II9_RS13985 or II9_RS17530 or II9_RS26625 or II9_RS26620 or II9_RS23060 or II9_RS10535 or II9_RS24155 or II9_RS26650 or II9_RS10530 or II9_RS18455 or II9_RS21430 or II9_RS05500 or II9_RS21460 or II9_RS13790 or II9_RS18295 or II9_RS22090).
- ATP [cytosol] + Glycyl-L-tyrosine [extracellular space] + Water [cytosol] → ADP [cytosol] + Glycyl-L-tyrosine [cytosol] + proton [cytosol] + hydrogenphosphate [cytosol]. Glycyl-L-tyrosine transport via ABC system, encoded by (II9_RS21440 or II9_RS05480 or II9_RS26655 or II9_RS22740 or II9_RS26460) or (II9_RS23295 or II9_RS05495 or II9_RS15990 or II9_RS16565 or II9_RS21450 or II9_RS26665 or II9_RS22750) or (II9_RS24135 or II9_RS05485 or II9_RS26465 or II9_RS26660 or II9_RS22745 or II9_RS21445) or (II9_RS05500 or II9_RS21460 or II9_RS13790 or II9_RS22090 or II9_RS18295 or II9_RS10535 or II9_RS10530 or II9_RS26650 or II9_RS18455 or II9_RS21430 or II9_RS24155 or II9_RS23060 or II9_RS26620 or II9_RS22760 or II9_RS28800 or II9_RS10540 or II9_RS13985 or II9_RS17530 or II9_RS26625).
- Glycine [extracellular space] + proton [extracellular space] ⇌ Glycine [cytosol] + proton [cytosol]. Glycine Reversible Transport via Proton Symport, encoded by 1053222.3.4743_7.peg.
- Water [extracellular space] ⇌ Water [cytosol]. H2O Transport via Diffusion, no gene assigned.
- Hydrogen sulfide [extracellular space] ⇌ Hydrogen sulfide [cytosol]. h2s transport (diffusion), no gene assigned.
- ATP [cytosol] + Water [cytosol] + Protoheme [extracellular space] → ADP [cytosol] + proton [cytosol] + Protoheme [cytosol] + hydrogenphosphate [cytosol]. Heme transport via ABC system (EC 3.6.3.41), no gene assigned.
- ATP [cytosol] + Water [cytosol] + hexanesulfonate [extracellular space] → ADP [cytosol] + proton [cytosol] + hexanesulfonate [cytosol] + hydrogenphosphate [cytosol]. hexanesulfonate transport via ABC system, encoded by II9_RS13610 and II9_RS13600 and II9_RS13605.
- ATP [cytosol] + Water [cytosol] + Hg2+ [cytosol] → ADP [cytosol] + proton [cytosol] + Hg2+ [extracellular space] + hydrogenphosphate [cytosol]. Mercury (Hg+2) ABC transporter, encoded by II9_RS09815 or II9_RS25420.
- proton [extracellular space] + L-histidine [extracellular space] ⇌ proton [cytosol] + L-histidine [cytosol]. L-histidine reversible transport via proton symport, no gene assigned.
- Hypoxanthine [extracellular space] → Hypoxanthine [cytosol]. Hypoxanthine transport irreversible, encoded by II9_RS23570 or II9_RS23960.
- ATP [cytosol] + Water [cytosol] + L-isoleucine [extracellular space] → ADP [cytosol] + proton [cytosol] + L-isoleucine [cytosol] + hydrogenphosphate [cytosol]. L-isoleucine transport via ABC system, encoded by 1053222.3.3576_26.peg or 1053222.3.3577_23.peg or 1053222.3.3578_24.peg or 1053222.3.3579_25.peg or 1053222.3.3580_22.peg.
- proton [extracellular space] + L-isoleucine [extracellular space] ⇌ proton [cytosol] + L-isoleucine [cytosol]. L-isoleucine reversible transport via proton symport, encoded by II9_RS23980 or II9_RS18105 or II9_RS17425 or II9_RS05235 or II9_RS20180 or II9_RS23290.
- L-isoleucine [extracellular space] + Sodium [extracellular space] → L-isoleucine [cytosol] + Sodium [cytosol]. Transport of L-Isoleucine  via Sodium Symport, encoded by 1053222.3.3462_27.peg or 1053222.3.3600_27.peg or 1053222.3.4018_27.peg or 1053222.3.4632_27.peg or 1053222.3.4745_28.peg or 1053222.3.4746_27.peg.
- proton [extracellular space] + Inosine [extracellular space] ⇌ proton [cytosol] + Inosine [cytosol]. Inosine Transport in via Proton Symport, Reversible, encoded by II9_RS24425 or II9_RS01790.
- ATP [cytosol] + Water [cytosol] + Isethionic acid [extracellular space] → ADP [cytosol] + proton [cytosol] + Isethionic acid [cytosol] + hydrogenphosphate [cytosol]. isethionate transport via ABC system, encoded by II9_RS13600 and II9_RS13605 and II9_RS13610.
- Isoniazid [extracellular space] ⇌ Isoniazid [cytosol]. Isoniazid permease, no gene assigned.
- L-cysteate(1-) [extracellular space] + ATP [cytosol] + Water [cytosol] → L-cysteate(1-) [cytosol] + ADP [cytosol] + proton [cytosol] + hydrogenphosphate [cytosol]. L-cysteate transport via ABC system, encoded by II9_RS13605 and II9_RS13600 and II9_RS13610.
- ATP [cytosol] + Water [cytosol] + L-leucine [extracellular space] → ADP [cytosol] + proton [cytosol] + L-leucine [cytosol] + hydrogenphosphate [cytosol]. L-leucine transport via ABC system, encoded by 1053222.3.3576_26.peg or 1053222.3.3577_23.peg or 1053222.3.3578_24.peg or 1053222.3.3579_25.peg or 1053222.3.3580_22.peg.
- proton [extracellular space] + L-leucine [extracellular space] ⇌ proton [cytosol] + L-leucine [cytosol]. L-leucine reversible transport via proton symport, encoded by II9_RS18105 or II9_RS17425 or II9_RS23980 or II9_RS05235 or II9_RS20180 or II9_RS23290.
- L-leucine [extracellular space] + Sodium [extracellular space] → L-leucine [cytosol] + Sodium [cytosol]. Transport of L-Leucine via Sodium Symport, encoded by 1053222.3.3462_27.peg or 1053222.3.3600_27.peg or 1053222.3.4018_27.peg or 1053222.3.4632_27.peg or 1053222.3.4745_28.peg or 1053222.3.4746_27.peg.
- proton [extracellular space] + L-lysine [cytosol] → proton [cytosol] + L-lysine [extracellular space]. L-lysine transport out via proton antiport (cytoplasm to extracellular), encoded by II9_RS19370 or II9_RS15775 or II9_RS13105 or II9_RS17745.
- proton [extracellular space] + L-lactate [extracellular space] ⇌ proton [cytosol] + L-lactate [cytosol]. L-Lactate Reversible Transport via Proton Symport, encoded by WP_001099319.1 or II9_RS01825 or II9_RS21140 or WP_000109110.1 or II9_RS24405.
- ATP [cytosol] + Water [cytosol] + Maltohexaose [extracellular space] → ADP [cytosol] + proton [cytosol] + Maltohexaose [cytosol] + hydrogenphosphate [cytosol]. maltohexaose transport via ABC system, encoded by II9_RS07975 or II9_RS07980 or II9_RS07955 or II9_RS07970.
- ATP [cytosol] + Water [cytosol] + maltotriose [extracellular space] → ADP [cytosol] + proton [cytosol] + maltotriose [cytosol] + hydrogenphosphate [cytosol]. Maltotriose transport via ABC system (EC 3.6.3), encoded by II9_RS07970 and II9_RS07980 and II9_RS07955 and II9_RS07975.
- ATP [cytosol] + Water [cytosol] + Maltose [extracellular space] → ADP [cytosol] + proton [cytosol] + Maltose [cytosol] + hydrogenphosphate [cytosol]. maltose transport via ABC system (EC 3.6.3.19), encoded by II9_RS07955 or II9_RS18550 or (II9_RS07970 and II9_RS07975 and II9_RS07980).
- Maltose [extracellular space] + Phosphoenolpyruvate [cytosol] → Maltose 6-phosphate [cytosol] + Pyruvate [cytosol]. maltose transport via PEP:Pyr PTS, encoded by II9_RS07780 and II9_RS25625 and II9_RS25625 and unknown gene.
- 2 proton [extracellular space] + L-malate [extracellular space] → 2 proton [cytosol] + L-malate [cytosol]. Malate transport via proton symport (2 H), encoded by II9_RS10525.
- D-Mannose [extracellular space] + Phosphoenolpyruvate [cytosol] → D-Mannose 6-phosphate [cytosol] + Pyruvate [cytosol]. D-mannose transport via PEP:Pyr PTS, encoded by II9_RS07780 and unknown genes.
- methanol [extracellular space] ⇌ methanol [cytosol]. Methanol Diffusion, no gene assigned.
- ATP [cytosol] + Water [cytosol] + L-methionyl-L-alanine [extracellular space] → ADP [cytosol] + proton [cytosol] + L-methionyl-L-alanine [cytosol] + hydrogenphosphate [cytosol]. L-methionyl-L-alanine transport via ABC system, encoded by (II9_RS21440 or II9_RS05480 or II9_RS26460 or II9_RS26655 or II9_RS22740) or (II9_RS05495 or II9_RS23295 or II9_RS15990 or II9_RS21450 or II9_RS26665 or II9_RS16565 or II9_RS22750) or (II9_RS05485 or II9_RS24135 or II9_RS21445 or II9_RS26465 or II9_RS26660 or II9_RS22745) or (II9_RS22090 or II9_RS18295 or II9_RS05500 or II9_RS13790 or II9_RS21460 or II9_RS10535 or II9_RS26650 or II9_RS18455 or II9_RS10530 or II9_RS21430 or II9_RS24155 or II9_RS23060 or II9_RS26620 or II9_RS17530 or II9_RS26625 or II9_RS22760 or II9_RS28800 or II9_RS10540 or II9_RS13985).
- ATP [cytosol] + Water [cytosol] + D-Methionine [extracellular space] → ADP [cytosol] + proton [cytosol] + D-Methionine [cytosol] + hydrogenphosphate [cytosol]. D-methionine transport via ABC system, encoded by (WP_000722401.1 or II9_RS26720 or II9_RS02910 or II9_RS02915 or II9_RS25975) and (II9_RS26730 or II9_RS02905 or II9_RS25980) and unknown gene.
- ATP [cytosol] + Water [cytosol] + L-Methionine Sulfoxide [extracellular space] → ADP [cytosol] + proton [cytosol] + L-Methionine Sulfoxide [cytosol] + hydrogenphosphate [cytosol]. L-methionine S-oxide transport via ABC system, encoded by unknown gene and (II9_RS25980 or II9_RS02905 or II9_RS26730) and (II9_RS26720 or II9_RS02910 or WP_000722401.1 or II9_RS02915 or II9_RS25975).
- ATP [cytosol] + Water [cytosol] + L-methionine-R-sulfoxide [extracellular space] → ADP [cytosol] + proton [cytosol] + L-methionine-R-sulfoxide [cytosol] + hydrogenphosphate [cytosol]. L-methionine R-oxide transport via ABC system, encoded by (II9_RS26730 or II9_RS25980 or II9_RS02905) and unknown gene and (WP_000722401.1 or II9_RS02910 or II9_RS26720 or II9_RS02915 or II9_RS25975).
- ATP [cytosol] + Water [cytosol] + L-methionine [extracellular space] → ADP [cytosol] + proton [cytosol] + L-methionine [cytosol] + hydrogenphosphate [cytosol]. L-methionine transport via ABC system, encoded by 1053222.3.2957_28.peg or 1053222.3.2958_27.peg or 1053222.3.2959_26.peg or 1053222.3.5136_23.peg or 1053222.3.5263_25.peg or 1053222.3.5264_23.peg or 1053222.3.5265_24.peg or 1053222.3.575_23.peg or 1053222.3.576_24.peg or 1053222.3.578_25.peg.
- proton [extracellular space] + L-methionine [extracellular space] ⇌ proton [cytosol] + L-methionine [cytosol]. L-methionine reversible transport via proton symport, encoded by 1053222.3.4025.peg.
- Menaquinone 8 [cytosol] ⇌ Menaquinone 8 [extracellular space]. Menaquinone Secretion/ Uptake (Menaquinone 8), no gene assigned.
- D-Mannitol [extracellular space] + Phosphoenolpyruvate [cytosol] → D-Mannitol 1-phosphate [cytosol] + Pyruvate [cytosol]. mannitol transport via PEP:Pyr PTS, encoded by unknown genes and II9_RS07780.
- proton [extracellular space] + Mn2+ [extracellular space] → proton [cytosol] + Mn2+ [cytosol]. manganese transport in via proton symport, encoded by II9_RS18230.
- ATP [cytosol] + Water [cytosol] + Molybdate [extracellular space] → ADP [cytosol] + proton [cytosol] + Molybdate [cytosol] + hydrogenphosphate [cytosol]. molybdate transport via ABC system (EC 3.6.3.29), encoded by II9_RS26590.
- ATP [cytosol] + Water [cytosol] + 3-(n-Morpholino)Propanesulfonic Acid [extracellular space] → ADP [cytosol] + proton [cytosol] + 3-(n-Morpholino)Propanesulfonic Acid [cytosol] + hydrogenphosphate [cytosol]. MOPS transport via ABC system, encoded by II9_RS13610 and II9_RS13600 and II9_RS13605.
- Menaquinone 7 [cytosol] → Menaquinone 7 [extracellular space]. Menaquinone 7 secretion, no gene assigned.
- ATP [cytosol] + Water [cytosol] + methanesulfonate [extracellular space] → ADP [cytosol] + proton [cytosol] + methanesulfonate [cytosol] + hydrogenphosphate [cytosol]. methanesulfonate transport via ABC system (periplasm), encoded by II9_RS13610 and II9_RS13605 and II9_RS13600.
- Nicotinate [extracellular space] → Nicotinate [cytosol]. Uptake of Nicotinic Acid, encoded by 1053222.3.161.peg.
- proton [extracellular space] + Sodium [cytosol] ⇌ proton [cytosol] + Sodium [extracellular space]. Sodium Proton Antiporter (H:Na Is 1:1), encoded by (II9_RS05275 or II9_RS02580) or II9_RS23205 or (II9_RS04170 or II9_RS23935) or ((WP_000253748.1 or WP_000711545.1 or WP_000843974.1 or II9_RS25830) and (II9_RS23935 or II9_RS04170)).
- Ammonium [extracellular space] ⇌ Ammonium [cytosol]. Transport of Ammonium ion (EC 3.2.1.18), no gene assigned.
- proton [extracellular space] + Nitrate [extracellular space] → proton [cytosol] + Nitrate [cytosol]. nitrate transport in via proton symport, encoded by II9_RS17085.
- Nitrite [cytosol] + Nitrate [extracellular space] → Nitrite [extracellular space] + Nitrate [cytosol]. nitrate transport in via nitrite antiport, encoded by 1053222.3.3392_9.peg.
- O2 [extracellular space] → O2 [cytosol]. O2 transport in via diffusion, no gene assigned.
- proton [extracellular space] + Orotate [extracellular space] → proton [cytosol] + Orotate [cytosol]. Orotate Transporter, no gene assigned.
- oxalate(2-) [cytosol] → oxalate(2-) [extracellular space]. Oxalate secretion by diffusion, no gene assigned.
- ATP [cytosol] + Water [cytosol] + Lead [cytosol] → ADP [cytosol] + proton [cytosol] + Lead [extracellular space] + hydrogenphosphate [cytosol]. Lead (Pb+2) ABC transporter, encoded by II9_RS09815 or II9_RS25420.
- Pimelate [extracellular space] ⇌ Pimelate [cytosol]. pimelate transport via diffusion, reversible, no gene assigned.
- ATP [cytosol] + Water [cytosol] + hydrogenphosphate [extracellular space] → ADP [cytosol] + proton [cytosol] + 2 hydrogenphosphate [cytosol]. phosphate transport via ABC system (EC 3.6.3.27), encoded by II9_RS06625 and (II9_RS23850 or II9_RS06610) and (II9_RS06620 or II9_RS23840) and (II9_RS23845 or II9_RS06615).
- proton [extracellular space] + hydrogenphosphate [extracellular space] → proton [cytosol] + hydrogenphosphate [cytosol]. PIt6b irreversible, encoded by II9_RS20120.
- 3 Sodium [extracellular space] + hydrogenphosphate [extracellular space] → 3 Sodium [cytosol] + hydrogenphosphate [cytosol]. PIt7ir, encoded by II9_RS23420.
- Sodium [extracellular space] + (R)-Pantothenate [extracellular space] → Sodium [cytosol] + (R)-Pantothenate [cytosol]. Pantothenate sodium symporter, encoded by 1053222.3.1999.peg or 1053222.3.2092_1.peg or 1053222.3.4217_1.peg.
- proton [cytosol] + Diphosphate [cytosol] → proton [extracellular space] + Diphosphate [extracellular space]. Diphosphate export via proton symport, encoded by II9_RS20120.
- L-proline [extracellular space] ⇌ L-proline [cytosol]. Transport of Proline via Pat4, encoded by II9_RS13155.
- proton [extracellular space] + L-proline [extracellular space] → proton [cytosol] + L-proline [cytosol]. L proline transport in via proton symport, encoded by II9_RS13155.
- Sodium [extracellular space] + L-proline [extracellular space] → Sodium [cytosol] + L-proline [cytosol]. Na+/Proline-L Symporter, encoded by II9_RS21200.
- ATP [cytosol] + Water [cytosol] + Putrescine [extracellular space] → ADP [cytosol] + proton [cytosol] + hydrogenphosphate [cytosol] + Putrescine [cytosol]. Putrescine-ABC transport (EC 3.6.3.31), encoded by unknown genes and II9_RS20965 and II9_RS20970 and II9_RS20960 and II9_RS20955 and unknown gene.
- proton [extracellular space] + Riboflavin [extracellular space] ⇌ proton [cytosol] + Riboflavin [cytosol]. riboflavin transport in via proton symport reversible, encoded by II9_RS19980.
- ATP [cytosol] + Water [cytosol] + Riboflavin [extracellular space] → ADP [cytosol] + proton [cytosol] + hydrogenphosphate [cytosol] + Riboflavin [cytosol]. Riboflavin Transport (ATP Dependent), encoded by 1053222.3.3977.peg.
- Phosphoenolpyruvate [cytosol] + Salicin [extracellular space] → Pyruvate [cytosol] + Salicin 6-phosphate [cytosol]. salicin transport via PEP:Pyr PTS, encoded by unknown gene and II9_RS07780 and unknown genes.
- Phosphoenolpyruvate [cytosol] + D-glucitol [extracellular space] → Pyruvate [cytosol] + D-Sorbitol 6-phosphate [cytosol]. D sorbitol transport via PEPPyr PTS, encoded by unknown genes and II9_RS07780.
- proton [extracellular space] + sulfate [extracellular space] ⇌ proton [cytosol] + sulfate [cytosol]. sulfate transport in via proton symport, encoded by II9_RS24170 or II9_RS22875.
- ATP [cytosol] + Water [cytosol] + Spermidine [extracellular space] → ADP [cytosol] + proton [cytosol] + hydrogenphosphate [cytosol] + Spermidine [cytosol]. spermidine transport via ABC system (EC 3.6.3.31), encoded by unknown gene and II9_RS20955 and II9_RS20960 and II9_RS20965 and II9_RS20970 and unknown genes.
- Phosphoenolpyruvate [cytosol] + Sucrose [extracellular space] → Pyruvate [cytosol] + Sucrose 6-phosphate [cytosol]. sucrose transport via PEP:Pyr PTS (EC 2.7.1.69), encoded by unknown gene and II9_RS07780 and unknown genes.
- ATP [cytosol] + Water [cytosol] + sulfoacetate [extracellular space] → ADP [cytosol] + proton [cytosol] + hydrogenphosphate [cytosol] + sulfoacetate [cytosol]. sulfoacetate transport via ABC system, encoded by II9_RS13610 and II9_RS13600 and II9_RS13605.
- ATP [cytosol] + Water [cytosol] + Taurine [extracellular space] → ADP [cytosol] + proton [cytosol] + hydrogenphosphate [cytosol] + Taurine [cytosol]. taurine transport via ABC system (EC 3.6.3.36), encoded by II9_RS13610 and II9_RS13605 and II9_RS13600.
- proton [extracellular space] + Thymidine [extracellular space] ⇌ proton [cytosol] + Thymidine [cytosol]. Thymidine Transport in via Proton Symport Reversible, encoded by II9_RS01790 or II9_RS24425.
- ATP [cytosol] + Water [cytosol] + Thiamin [extracellular space] → ADP [cytosol] + proton [cytosol] + hydrogenphosphate [cytosol] + Thiamin [cytosol]. thiamine transport via ABC system, encoded by 1053222.3.4705_23.peg or 1053222.3.4706_24.peg or 1053222.3.4707_25.peg or 1053222.3.5050_25.peg or 1053222.3.5051_23.peg or 1053222.3.5052_24.peg or 1053222.3.755_24.peg or 1053222.3.756_25.peg.
- proton [extracellular space] + L-threonine [extracellular space] ⇌ proton [cytosol] + L-threonine [cytosol]. L-threonine reversible transport via proton symport, no gene assigned.
- Phosphoenolpyruvate [cytosol] + Trehalose [extracellular space] → Pyruvate [cytosol] + alpha,alpha-Trehalose 6-phosphate [cytosol]. trehalose transport via PEP:Pyr PTS (EC 2.7.1.69), encoded by II9_RS24300 and II9_RS07780 and unknown gene and II9_RS24300.
- proton [extracellular space] + uracil [extracellular space] → proton [cytosol] + uracil [cytosol]. uracil transport in via proton symport, encoded by II9_RS08945.
- proton [extracellular space] + Uridine [extracellular space] ⇌ proton [cytosol] + Uridine [cytosol]. Uridine Transport in via Proton Symport Reversible, encoded by II9_RS01790 or II9_RS24425.
- ATP [cytosol] + Water [cytosol] + L-valine [extracellular space] → ADP [cytosol] + proton [cytosol] + hydrogenphosphate [cytosol] + L-valine [cytosol]. L-valine transport via ABC system, encoded by 1053222.3.3576_26.peg or 1053222.3.3577_23.peg or 1053222.3.3578_24.peg or 1053222.3.3579_25.peg or 1053222.3.3580_22.peg.
- proton [extracellular space] + L-valine [extracellular space] ⇌ proton [cytosol] + L-valine [cytosol]. L-valine reversible transport via proton symport, encoded by II9_RS20180 or II9_RS05235 or II9_RS23290 or II9_RS18105 or II9_RS17425 or II9_RS23980.
- Sodium [extracellular space] + L-valine [extracellular space] → Sodium [cytosol] + L-valine [cytosol]. L-Valine Transport in via Sodium Symport, encoded by 1053222.3.3462_27.peg or 1053222.3.3600_27.peg or 1053222.3.4018_27.peg or 1053222.3.4632_27.peg or 1053222.3.4745_28.peg or 1053222.3.4746_27.peg.
- proton [extracellular space] + Xanthine [extracellular space] → proton [cytosol] + Xanthine [cytosol]. xanthine transport in via proton symport, encoded by 1053222.3.183.peg or 1053222.3.3890.peg.
- L-glutamate [extracellular space] + Sodium [extracellular space] → L-glutamate [cytosol] + Sodium [cytosol]. Major Facilitator (Mfs) Tcdb:2.A.18.6.3, encoded by II9_RS20450 or II9_RS01880.
- Chloride [extracellular space] ⇌ Chloride [cytosol]. Major Facilitator(MFS) TCDB:2.A.1.14.6, no gene assigned.
- proton [extracellular space] + L-serine [extracellular space] → proton [cytosol] + L-serine [cytosol]. Major Facilitator (Mfs) Tcdb:2.A.18.8.1, encoded by II9_RS23965 or II9_RS11495.
- L-serine [extracellular space] ⇌ L-serine [cytosol]. Major Facilitator (Mfs) Tcdb:2.A.1.44.1, encoded by 1053222.3.2252_11.peg.
- 7-Aminoclonazepam [extracellular space] ⇌ 7-Aminoclonazepam [cytosol]. 7-Aminoclonazepam transport, reversible, hypothetical reaction, no gene assigned.
- 7-Amino Nitrozepam [extracellular space] ⇌ 7-Amino Nitrozepam [cytosol]. 7-Amino Nitrozepam transport, reversible, hypothetical reaction, no gene assigned.
- Chloramphenicol [extracellular space] ⇌ Chloramphenicol [cytosol]. Chloramphenicol transport, reversible, hypothetical reaction, no gene assigned.
- Clonazepam [extracellular space] ⇌ Clonazepam [cytosol]. Clonazepam transport, reversible, hypothetical reaction, no gene assigned.
- Nitrosochloramphenicol [extracellular space] ⇌ Nitrosochloramphenicol [cytosol]. Nitrosochloramphenicol transport, reversible, hypothetical reaction, no gene assigned.
- Nitrazepam, Benzalin, Neozepam [extracellular space] ⇌ Nitrazepam, Benzalin, Neozepam [cytosol]. Nitrazepam transport, reversible, hypothetical reaction, no gene assigned.
- ATP [cytosol] + Cu2+ [extracellular space] + Water [cytosol] → ADP [cytosol] + Cu2+ [cytosol] + proton [cytosol] + hydrogenphosphate [cytosol]. Copper transport via ABC system (EC 3.6.3.4), encoded by II9_RS09815 or II9_RS25420.
- ATP [cytosol] + Cu2+ [cytosol] + Water [cytosol] → ADP [cytosol] + Cu2+ [extracellular space] + proton [cytosol] + hydrogenphosphate [cytosol]. Copper export via ATPase (EC 3.6.3, 3.6.3.4), encoded by II9_RS09815 or II9_RS25420.
- ATP [cytosol] + Water [cytosol] + magnesium [extracellular space] → ADP [cytosol] + proton [cytosol] + magnesium [cytosol] + hydrogenphosphate [cytosol]. magnesium transport via ABC system (EC 3.6.3.2), no gene assigned.
- magnesium [cytosol] ⇌ magnesium [extracellular space]. magnesium transport in/out via permease (no H+), encoded by (WP_000932396.1 or WP_000964968.1 or WP_000388894.1) or (II9_RS12715 or WP_001998197.1 or II9_RS17485 or II9_RS07575).
- ATP [cytosol] + Water [cytosol] + D-ribose [cytosol] → ADP [cytosol] + proton [cytosol] + hydrogenphosphate [cytosol] + D-ribose [extracellular space]. D-ribose transport out via ABC system, encoded by (II9_RS24095 or II9_RS12540) and (II9_RS12535 or II9_RS24100) and II9_RS24090 and II9_RS24105.
- ATP [cytosol] + Water [cytosol] + D-ribose [extracellular space] → ADP [cytosol] + proton [cytosol] + hydrogenphosphate [cytosol] + D-ribose [cytosol]. D-ribose transport via ABC system (EC 3.6.3.17), encoded by II9_RS24090 and II9_RS24105 and (II9_RS24095 or II9_RS12540) and (II9_RS12535 or II9_RS24100).
- Succinate [cytosol] ⇌ Succinate [extracellular space]. Succinate transport via diffusion, no gene assigned.
- 2 proton [extracellular space] + Succinate [extracellular space] → 2 proton [cytosol] + Succinate [cytosol]. succinate transport via proton symport (2 H), encoded by II9_RS10525.